Vitamin B12 metabolism in Staphylococcus aureus subsp aureus CIG1150
Subsystem of AGORA2 Staphylococcus aureus subsp aureus CIG1150, a genome-scale metabolic model of Staphylococcus aureus subsp aureus CIG1150, version 2.01. It holds 11 reactions and 3 genes.

reaction | equation | compartment | EC | gene rule | PMID
Cobinamide adenyltransferase | ATP + Cobinamide + H+ <-> Adenosyl cobinamide + triphosphate(5-) | cytosol | 2.5.1.17 | - | -
Adenosyl cobinamide kinase | Adenosyl cobinamide + ATP -> Adenosyl cobinamide phosphate + ADP + H+ | cytosol | 2.7.1.156 | - | -
Adenosyl cobinamide phosphate guanyltransferase | Adenosyl cobinamide phosphate + GTP + H+ -> Adenosine-GDP-cobinamide + Diphosphate | cytosol | 2.7.1.156 | - | -
Adenosylcobalamin 5-phosphate synthase | Adenosine-GDP-cobinamide + N1-(alpha-D-ribosyl)-5,6-dimethylbenzimidazole -> Adenosylcobalamin + GMP + H+ | cytosol | 3.1.3.73 | - | -
cob(I)alamin adenosyltransferase | ATP + Cob(I)alamin + H+ <-> Adenosylcobalamin + triphosphate(5-) | cytosol | 2.5.1.17 | - | -
Oxygen Independent coproporphyrinogen-III oxidase | 2 S-Adenosyl-L-methionine + Coproporphyrinogen III -> 2 CO2 + 2 5-Deoxyadenosine + 2 L-methionine + Protoporphyrinogen IX | cytosol | 1.3.99.22 | - | -
alpha-ribazole 5-phosphate phosphatase | N1-(5-Phospho-alpha-D-ribosyl)-5,6-dimethylbenzimidazole + H2O -> phosphate + N1-(alpha-D-ribosyl)-5,6-dimethylbenzimidazole | cytosol | 3.1.3.- | - | -
S adenosyl L methionine uroporphyrinogen III C methyltransferase | S-Adenosyl-L-methionine + Uroporphyrinogen III <-> S-Adenosyl-L-homocysteine + H+ + Precorrin 1 | cytosol | - | DH49_RS05635 | -
S adenosyl L methionine precorrin 1 C methyltransferase | S-Adenosyl-L-methionine + Precorrin 1 <-> S-Adenosyl-L-homocysteine + dihydrosirohydrochlorin | cytosol | - | DH49_RS05635 | -
sirohydrochlorin dehydrogenase (NAD) | dihydrosirohydrochlorin + NAD+ -> H+ + NADH + sirohydrochlorin | cytosol | 1.3.1.76, 2.1.1.107 | 931444.3.267_2.peg or 931444.3.481_1.peg | -
sirohydrochlorin ferrochelatase | Fe2+ + sirohydrochlorin -> 3 H+ + Siroheme | cytosol | 2.1.1.107, 1.3.1.76, 4.99.1.4 | - | -

Genes: DH49_RS05635, 931444.3.267_2.peg, 931444.3.481_1.peg